Th17_SpecificModel_matlab (HelikarLab/COMO): Pyruvate metabolism
Organism: Homo sapiens
23 reactions and 37 genes.

1. Hydroxyacylglutathione hydrolase  mitochondrial, EC 3.1.2.6
   H2O + (R)-S-Lactoylglutathionate → Reduced Glutathione + H+ + (R)-Lactate  (mitochondrion)
   Genes: HAGH

2. LCADim, EC 1.2.1.3
   H2O + (S)-Lactaldehyde + NAD+ → 2 H+ + (S)-Lactate + NADH  (mitochondrion)
   Genes: ALDH6A1 or ALDH5A1 or ALDH4A1 or ALDH18A1 or ALDH2 or ALDH1B1

3. L-lactate dehydrogenase, mitochondria, EC 1.1.1.27
   (S)-Lactate + NAD+ ⇌ H+ + NADH + Pyruvate  (mitochondrion)
   Genes: LDHA or LDHB or LDHD
   Note: This follows the convention of L-LACtm Also see LDL_D.

4. Malic enzyme  NAD   mitochondrial, EC 1.1.1.40
   (S)-Malate + NAD+ → CO2 + NADH + Pyruvate  (mitochondrion)
   Genes: ME2

5. Malic enzyme  NADP   mitochondrial, EC 1.1.1.40
   (S)-Malate + NADP+ → CO2 + NADPH + Pyruvate  (mitochondrion)
   Genes: ME2 or ME3

6. Methylglyoxal synthase, EC 4.2.3.3
   Dihydroxyacetone Phosphate → Methylglyoxal + Orthophosphate  (cytoplasm)
   Note: Previously EC 4.2.99.11 this rxn represents the enzymatic conversion or non-enzymatic fragmentation of dhap to mthgxl - NCD

7. Aldose reductase (methylglyoxal), EC 1.1.1.21
   H+ + Methylglyoxal + NADPH → Hydroxyacetone + NADP+  (cytoplasm)
   Genes: AKR1A1 or AKR7A2 or AKR1B1

8. Aldose reductase (acetol), EC 1.1.1.21
   Hydroxyacetone + H+ + NADPH → (S)-Propane-1,2-Diol + NADP+  (cytoplasm)
   Genes: AKR1A1 or AKR7A2 or AKR1B1

9. ALCD21_L, EC 1.1.1.1
   (S)-Propane-1,2-Diol + NAD+ → H+ + (S)-Lactaldehyde + NADH  (cytoplasm)
   Genes: ADH6 or ADH1B or (ADH1B) and (ADH1A) or ADH5 or ADH1C or PTGR3 or ADHFE1 or ADH4 or ADH1A or ((ADH1C) and (ADH1A)) or ((ADH1B) and (ADH1C)) or ADH7

10. Alcohol dehydrogenase (L-lactaldehyde), EC 1.1.1.21, 1.1.1.6, 1.1.1.78
   (S)-Lactaldehyde + NAD+ → H+ + Methylglyoxal + NADH  (cytoplasm)
   Genes: ADH1C or ADHFE1 or ((ADH1C) and (ADH1A)) or ADH4 or ADH6 or PTGR3 or ((ADH1B) and (ADH1A)) or ADH5 or ADH1A or ADH1B or ADH7 or ((ADH1B) and (ADH1C))

11. HMR_8501, EC 1.1.1.79, 1.1.1.81
   H+ + Methylglyoxal + NADPH → (R)-Lactaldehyde + NADP+  (cytoplasm)
   Genes: GRHPR

12. Alcohol dehydrogenase (D-lactaldehyde), EC 1.1.1.78
   (R)-Lactaldehyde + NAD+ → H+ + Methylglyoxal + NADH  (cytoplasm)
   Genes: ADH1C or ADHFE1 or ((ADH1C) and (ADH1A)) or ADH4 or ADH6 or PTGR3 or ((ADH1B) and (ADH1A)) or ADH5 or ADH1A or ADH1B or ADH7 or ((ADH1B) and (ADH1C))

13. Lactoylglutathione lyase, EC 4.4.1.5
   Reduced Glutathione + Methylglyoxal → (R)-S-Lactoylglutathionate  (cytoplasm)
   Genes: GLO1

14. Hydroxyacylglutathione hydrolase, EC 3.1.2.6
   H2O + (R)-S-Lactoylglutathionate → Reduced Glutathione + H+ + (R)-Lactate  (cytoplasm)
   Genes: HAGH or HAGHL

15. D-Lactaldehyde NAD+ oxidoreductase (glutathione-formylating), EC 1.1.1.1
   Reduced Glutathione + (R)-Lactaldehyde + NAD+ ⇌ H+ + (R)-S-Lactoylglutathionate + NADH  (cytoplasm)
   Genes: ADH5
   Note: EC 1.2.1.1 NCD

16. r0055, EC 1.2.1.49
   H2O + Methylglyoxal + NADP+ → 2 H+ + NADPH + Pyruvate  (cytoplasm)
   Note: IT added 2 protons (are there really 2 protons produced?)

17. Lactaldehyde dehydrogenase, EC 1.2.1.21
   H2O + (R)-Lactaldehyde + NAD+ → 2 H+ + (R)-Lactate + NADH  (cytoplasm)
   Genes: ALDH3A1 or ALDH9A1 or ALDH1A2 or ALDH3A2 or ALDH3B2 or ALDH3B1 or ALDH1A1 or ALDH7A1 or ALDH1A3
   Note: JLR- added irreversible form of LCAD

18. Propane-1,2-diol:NADP+ 1-oxidoreductase, EC 1.1.1.21
   H+ + (R)-Lactaldehyde + NADPH → (R)-Propane-1,2-Diol + NADP+  (cytoplasm)
   Genes: AKR7A2 or AKR1B1 or AKR1A1

19. Alcohol dehydrogenase (D-1,2-propanediol), EC 1.1.1.1
   (R)-Propane-1,2-Diol + NAD+ → H+ + (R)-Lactaldehyde + NADH  (cytoplasm)
   Genes: ADH4 or PTGR3 or ADH1B or ADH5 or ADH7 or ((ADH1B) and (ADH1A)) or ADH1A or ADH6 or ADHFE1 or ((ADH1B) and (ADH1C)) or ((ADH1C) and (ADH1A)) or ADH1C

20. Propane-1, 2-Diol:NAD+ 1-Oxidoreductase, EC 1.1.1.21
   H+ + (S)-Lactaldehyde + NADPH → (R)-Propane-1,2-Diol + NADP+  (cytoplasm)
   Genes: AKR1B1 or AKR1B10

21. Lactaldehyde dehydrogenase, EC 1.2.1.21
   H2O + (S)-Lactaldehyde + NAD+ → 2 H+ + (S)-Lactate + NADH  (cytoplasm)
   Genes: ALDH3A1 or ALDH9A1 or ALDH1A2 or ALDH3A2 or ALDH3B2 or ALDH3B1 or ALDH1A1 or ALDH7A1 or ALDH1A3
   Note: JLR- added irreversible form of LCAD

22. Methyglyoxylate synthase 2 (from g3p), EC 4.2.3.3
   Glyceraldehyde 3-Phosphate → Methylglyoxal + Orthophosphate  (cytoplasm)
   Note: this rxn also represents the enzymatic conversion or non-enzymatic fragmentation of g3p to mthgxl - NCD

23. Transport reaction
   Deoxyuridine-5'-Monophosphate [mitochondrion] → Deoxyuridine-5'-Monophosphate [cytoplasm]

Genes: ADH4, PTGR3, ADH1B, ADH5, ADH7, ADH1A, ADH6, ADHFE1, ADH1C, AKR1A1, AKR7A2, AKR1B1, HAGH, HAGHL, AKR1B10, GRHPR, ALDH3A1, ALDH9A1, ALDH1A2, ALDH3A2, ALDH3B2, ALDH3B1, ALDH1A1, ALDH7A1, ALDH1A3, ALDH6A1, ALDH5A1, ALDH4A1, ALDH18A1, ALDH2, ALDH1B1, LDHA, LDHB, LDHD, GLO1, ME2, ME3